Path2Models BMID000000142764: Reactions with no subsystem (part 1 of 3)
Organism: Chlamydia trachomatis serovar E (strain E/11023)
364 reactions and 151 genes.

1. 3-methyl-2-oxobutanoate:[dihydrolipoyllysine-residue (2-methylpropanoyl)transferase] lipoyllysine 2-oxidoreductase (decarboxylating, acceptor-2-methylpropanoylating) (MNXR48459_i), EC 1.2.4.4
   H(+) + 3-methyl-2-oxobutanoate + Enzyme N6-(lipoyl)lysine <-> CO(2) + [Dihydrolipoyllysine-residue (2-methylpropanoyl)transferase] S-(2-methylpropanoyl)dihydrolipoyllysine  (intracellular)
   Genes: E11023_01775

2. (S)-3-Methyl-2-oxopentanoate:[dihydrolipoyllysine-residue (2-methylpropanoyl)transferase] lipoyllysine 2-oxidoreductase (decarboxylating, acceptor-2-methylpropanoylating) (MNXR48658_i), EC 1.2.4.4
   H(+) + (S)-3-methyl-2-oxovalerate + Enzyme N6-(lipoyl)lysine <-> CO(2) + [Dihydrolipoyllysine-residue (2-methylpropanoyl)transferase] S-(2-methylbutanoyl)dihydrolipoyllysine  (intracellular)
   Genes: E11023_01775

3. 4-methyl-2-oxopentanoate:[dihydrolipoyllysine-residue (2-methylpropanoyl)transferase] lipoyllysine 2-oxidoreductase (decarboxylating, acceptor-2-methylpropanoylating) (MNXR48460_i), EC 1.2.4.4
   H(+) + 4-methyl-2-oxopentanoate + Enzyme N6-(lipoyl)lysine <-> CO(2) + [Dihydrolipoyllysine-residue (2-methylpropanoyl)transferase] S-(3-methylbutanoyl)dihydrolipoyllysine  (intracellular)
   Genes: E11023_01775

4. pyruvate:NAD+ 2-oxidoreductase (CoA-acetylating) (MNXR4132_i), EC 1.2.1.-, 1.2.1.51, 1.2.4.1, 1.8.1.4, 2.3.1.12
   CoA + pyruvate + NAD(+) <-> NADH(2-) + CO(2) + acetyl-CoA(4-)  (intracellular)
   Genes: E11023_01265 or E11023_01270 or E11023_01275 or E11023_02925 or MetaCyc_GJU4_259_MONOMER or MetaCyc_GJU4_260_MONOMER or MetaCyc_GJU4_261_MONOMER

5. Acetyl-CoA:carbon-dioxide ligase (ADP-forming) (MNXR48676_i), EC 6.4.1.2
   acetyl-CoA(4-) + Carboxybiotin-carboxyl-carrier protein <-> malonyl-CoA(5-) + Holo-[carboxylase]  (intracellular)
   Genes: E11023_00640 or E11023_00645 or E11023_01370 or E11023_01515

6. biotin-carboxyl-carrier-protein:carbon-dioxide ligase (ADP-forming) (MNXR48675_i), EC 6.3.4.14
   ATP + bicarbonate + Holo-[carboxylase] <-> Carboxybiotin-carboxyl-carrier protein + ADP + phosphate  (intracellular)
   Genes: E11023_00645 or E11023_00640 or E11023_01370 or E11023_01515

7. MNXR61852_i, EC 6.4.1.2
   H(+) + ADP + phosphate + malonyl-CoA <-> acetyl-CoA(4-) + ATP + bicarbonate  (intracellular)
   Genes: MetaCyc_GJU4_127_MONOMER or MetaCyc_GJU4_279_MONOMER or MetaCyc_GJU4_307_MONOMER

8. MNXR6776_i, EC 4.1.1.31
   oxaloacetate + phosphate <-> bicarbonate + phosphoenolpyruvate  (intracellular)

9. MNXR20175_i, EC 6.3.4.14
   H(+) + a carboxylated-biotinylated [BCCP dimer] + ADP + phosphate <-> ATP + bicarbonate + a biotinylated [BCCP dimer]  (intracellular)
   Genes: MetaCyc_GJU4_128_MONOMER

10. MNXR22800_i
   2 a biotinylated [BCCP monomer] <-> a biotinylated [BCCP dimer]  (intracellular)

11. MNXR63875_i, EC 6.4.1.2
   a biotinylated [BCCP dimer] + malonyl-CoA <-> a carboxylated-biotinylated [BCCP dimer] + acetyl-CoA(4-)  (intracellular)
   Genes: MetaCyc_GJU4_279_MONOMER or MetaCyc_GJU4_307_MONOMER

12. MNXR61943_i, EC 2.3.1.85
   H(+) + acetyl-CoA(4-) + NADPH + malonyl-CoA <-> CoA + CO(2) + oleate + NADP(+)  (intracellular)
   Genes: MetaCyc_GJU4_863_MONOMER

13. 2-Oxoglutarate dehydrogenase complex (MNXR595_i), EC 1.2.1.52, 1.2.4.2, 1.8.1.4, 2.3.1.61
   CoA + 2-oxoglutarate + NAD(+) <-> NADH(2-) + CO(2) + succinyl-CoA(5-)  (intracellular)
   Genes: E11023_00285 or E11023_00290 or E11023_02080 or E11023_02925

14. 2-oxoglutarate:[dihydrolipoyllysine-residue succinyltransferase]-lipoyllysine 2-oxidoreductase (decarboxylating, acceptor-succinylating) (MNXR48458_i), EC 1.2.4.2
   2 H(+) + 2-oxoglutarate + Enzyme N6-(lipoyl)lysine <-> CO(2) + [Dihydrolipoyllysine-residue succinyltransferase] S-succinyldihydrolipoyllysine  (intracellular)
   Genes: E11023_00285 or E11023_00290 or E11023_02080 or E11023_02925

15. MNXR63219_i
   H(+) + a 2(R)-hydroperoxy fatty acid <-> CO(2) + H2O + fatty aldehyde  (intracellular)

16. pyruvate carboxy-lyase (acetaldehyde-forming) (MNXR4550_i), EC 4.1.1.1, 4.1.1.7, 4.1.1.72, 4.1.1.74, 4.1.1.82
   H(+) + pyruvate <-> CO(2) + acetaldehyde  (intracellular)
   Genes: MetaCyc_GJU4_89_MONOMER

17. MNXR63891_i, EC 4.1.2.5
   2-amino-3-hydroxybutanoic acid <-> glycine + acetaldehyde  (intracellular)
   Genes: MetaCyc_GJU4_458_MONOMER

18. MNXR22261_i, EC 1.4.3.19
   H(+) + 2-iminoacetate + hydrogen peroxide <-> glycine + dioxygen  (intracellular)

19. MNXR20389_i, EC 1.4.4.2
   glycine + a [glycine-cleavage complex H protein] N6-lipoyl-L-lysine <-> a [glycine-cleavage complex H protein] N6-aminomethyldihydrolipoyl-L-lysine + CO(2)  (intracellular)

20. MNXR20390_i, EC 2.1.2.10
   a [glycine-cleavage complex H protein] N6-aminomethyldihydrolipoyl-L-lysine + (6S)-5,6,7,8-tetrahydrofolate <-> a [glycine-cleavage complex H protein] N6-dihydrolipoyl-L-lysine + NH4(+) + (6R)-5,10-methylenetetrahydrofolate  (intracellular)

21. MNXR23378_i, EC 1.8.1.4
   H(+) + NADH(2-) + a [glycine-cleavage complex H protein] N6-lipoyl-L-lysine <-> a [glycine-cleavage complex H protein] N6-dihydrolipoyl-L-lysine + NAD(+)  (intracellular)
   Genes: MetaCyc_GJU4_588_MONOMER

22. MNXR22552_i, EC 1.1.1.-
   NADH(2-) + CO(2) + D-ribulose 5-phosphate(2-) <-> 6-phosphonatooxy-D-gluconate + NAD(+)  (intracellular)

23. MNXR61625_i
   CoA + 2-oxoglutarate + NAD(+) <-> NADH(2-) + CO(2) + succinyl-CoA  (intracellular)
   Genes: MetaCyc_GJU4_57_MONOMER

24. MNXR64187_i, EC 6.2.1.5
   ADP + phosphate + succinyl-CoA <-> CoA + succinate(2-) + ATP  (intracellular)
   Genes: MetaCyc_GJU4_874_MONOMER or MetaCyc_GJU4_875_MONOMER

25. succinate:acceptor oxidoreductase (MNXR56677_i), EC 1.3.99.1
   AH2 + fumarate(2-) <-> succinate(2-) + an oxidized electron acceptor  (intracellular)
   Genes: E11023_03100 or E11023_03115

26. MNXR57578_i, EC 4.1.99.19
   2 H(+) + 2-iminoacetate + 5'-deoxyadenosine + L-methionine zwitterion + 4-methylphenol + an oxidized electron acceptor <-> S-adenosyl-L-methionine + AH2 + L-tyrosine zwitterion  (intracellular)

27. MNXR62055_i, EC 1.14.-.-
   H2O + 3-demethylubiquinol-8 + an oxidized electron acceptor <-> 5-methoxy-2-methyl-3-octaprenylhydroquinone + AH2 + dioxygen  (intracellular)

28. MNXR36762_i, EC 2.1.1.201
   H(+) + 5-methoxy-2-methyl-3-octaprenylhydroquinone + S-adenosyl-L-homocysteine <-> S-adenosyl-L-methionine + 6-methoxy-2-octaprenylhydroquinone  (intracellular)
   Genes: MetaCyc_GJU4_454_MONOMER

29. MNXR36761_i, EC 1.14.13.-
   H2O + NADP(+) + 6-methoxy-2-octaprenylhydroquinone <-> H(+) + 2-methoxy-6-(all-trans-octaprenyl)phenol + dioxygen + NADPH  (intracellular)

30. MNXR22215_i
   2 Fe(2+) + 2 dioxygen <-> 2 Fe(3+) + 2 superoxide  (intracellular)

31. MNXR62621_i
   H(+) + Fe(2+) + hydrogen peroxide <-> Fe(3+) + H2O + hydroxyl  (intracellular)

32. MNXR62372_i
   H(+) + 8-oxo-dGTP <-> dGTP(3-) + hydroxyl  (intracellular)

33. MNXR62371_i
   H(+) + 8-oxo-GTP <-> GTP + hydroxyl  (intracellular)

34. MNXR24366_i
   H2O + dGTP(3-) + an oxidized flavodoxin <-> a reduced flavodoxin + GTP  (intracellular)

35. RXN-13837
   7-oxoheptanoyl-[acyl-carrier-protein]: + an oxidized flavodoxin + H2O <-> a pimelyl-[acp] + a reduced flavodoxin + H(+)  (intracellular)

36. MNXR37414_i, EC 2.3.1.47
   H(+) + a pimelyl-[acp] + L-alanine zwitterion <-> 8-amino-7-oxononanoic acid zwitterion + CO(2) + holo-[acyl-carrier protein]  (intracellular)
   Genes: MetaCyc_GJU4_826_MONOMER

37. MNXR38093_i, EC 2.3.1.191
   H(+) + UDP-2,3-bis(3-hydroxytetradecanoyl)-D-glucosamine(2-) + holo-[acyl-carrier protein] <-> UDP-3-O-[(3R)-3-hydroxytetradecanoyl]-D-glucosamine(1-) + an (3R)-3-hydroxymyristoyl-[acp]  (intracellular)
   Genes: MetaCyc_GJU4_257_MONOMER

38. MNXR23879_i, EC 4.2.1.59
   H2O + a trans tetradec-2-enoyl-[acp] <-> an (3R)-3-hydroxymyristoyl-[acp]  (intracellular)
   Genes: MetaCyc_GJU4_563_MONOMER or MetaCyc_GJU4_863_MONOMER

39. MNXR23878_i, EC 1.1.1.100
   H(+) + NADPH + a 3-oxo-myristoyl-[acp] <-> NADP(+) + an (3R)-3-hydroxymyristoyl-[acp]  (intracellular)
   Genes: MetaCyc_GJU4_251_MONOMER or MetaCyc_GJU4_863_MONOMER

40. MNXR38095_i, EC 2.3.1.129
   UDP-N-acetyl-alpha-D-glucosamine(2-) + an (3R)-3-hydroxymyristoyl-[acp] <-> UDP-3-O-[(3R)-3-hydroxytetradecanoyl]-N-acetyl-alpha-D-glucosamine + holo-[acyl-carrier protein]  (intracellular)
   Genes: MetaCyc_GJU4_562_MONOMER

41. MNXR37413_i, EC 2.3.1.41
   a 3-oxo-pimelyl-[acp] methyl ester + CO(2) + holo-[acyl-carrier protein] <-> a glutaryl-[acp] methyl ester + a malonyl-[acp]  (intracellular)

42. MNXR21508_i, EC 1.3.1.10
   H(+) + an enoylglutaryl-[acp] methyl ester + NADPH <-> a glutaryl-[acp] methyl ester + NADP(+)  (intracellular)

43. RXN-14014
   (4S)-4-hydroxy-2,3,4,5-tetrahydro-(2S)-dipicolinate + NADPH + H(+) <-> (S)-2,3,4,5-tetrahydrodipicolinate(2-) + NADP(+) + H2O  (intracellular)
   Genes: MetaCyc_GJU4_385_MONOMER

44. MNXR62989_i, EC 1.1.1.100
   H(+) + NADPH + 3-oxo-docosapentaenoyl-CoA <-> NADP(+) + 3-hydroxy-docosapentaenoyl-CoA  (intracellular)
   Genes: MetaCyc_GJU4_251_MONOMER

45. MNXR61944_i, EC 2.3.1.86
   H(+) + NADH(2-) + acetyl-CoA(4-) + NADPH + malonyl-CoA <-> CoA + CO(2) + acyl-CoA + NADP(+) + NAD(+)  (intracellular)
   Genes: MetaCyc_GJU4_863_MONOMER

46. Acyl-CoA hydrolase (MNXR10704_i), EC 3.1.2.18, 3.1.2.19, 3.1.2.20
   H2O + acyl-CoA <-> H(+) + CoA + fatty acid anion  (intracellular)
   Genes: MetaCyc_GJU4_566_MONOMER

47. 2-oxo-acid carboxy-lyase (aldehyde-forming) (MNXR14641_i), EC 4.1.1.1
   H(+) + a 2-oxocarboxylate <-> CO(2) + aldehyde  (intracellular)
   Genes: MetaCyc_GJU4_89_MONOMER

48. MNXR62608_i, EC 4.1.1.32
   CO(2) + phosphoenolpyruvate + IDP <-> ITP(3-) + oxaloacetate  (intracellular)
   Genes: MetaCyc_GJU4_751_MONOMER

49. MNXR37177_i, EC 1.1.5.4
   a quinone + (S)-malate <-> a quinol + oxaloacetate  (intracellular)
   Genes: MetaCyc_GJU4_397_MONOMER

50. R09094 (MNXR55423_i)
   H(+) + formate <-> CO(2) + H2  (intracellular)

51. MNXR61463_i, EC 1.2.4.4
   H(+) + 3-methyl-2-oxobutanoate + an [apo BCAA dehydrogenase E2 protein] N6-lipoyl-L-lysine <-> an [apo BCAA dehydrogenase E2 protein] N6-S-[2-methylpropanoyl]dihydrolipoyl-L-lysine + CO(2)  (intracellular)
   Genes: MetaCyc_GJU4_360_MONOMER

52. MNXR19382_i, EC 2.3.1.168
   isobutyryl-CoA + an [apo BCAA dehydrogenase E2 protein] N6-dihydrolipoyl-L-lysine <-> an [apo BCAA dehydrogenase E2 protein] N6-S-[2-methylpropanoyl]dihydrolipoyl-L-lysine + CoA  (intracellular)
   Genes: MetaCyc_GJU4_360_MONOMER

53. MNXR24112_i, EC 1.2.4.1
   H(+) + pyruvate + a [pyruvate dehydrogenase E2 protein] N6-lipoyl-L-lysine <-> CO(2) + a [pyruvate dehydrogenase E2 protein] N6-S-acetyldihydrolipoyl-L-lysine  (intracellular)
   Genes: MetaCyc_GJU4_259_MONOMER or MetaCyc_GJU4_260_MONOMER or MetaCyc_GJU4_261_MONOMER

54. MNXR62612_i
   Thiamine diphosphate + a [pyruvate dehydrogenase E2 protein] N6-S-acetyldihydrolipoyl-L-lysine <-> a [pyruvate dehydrogenase E2 protein] N6-lipoyl-L-lysine + 2-Hydroxyethyl-ThPP  (intracellular)
   Genes: MetaCyc_GJU4_259_MONOMER or MetaCyc_GJU4_260_MONOMER or MetaCyc_GJU4_261_MONOMER

55. MNXR24110_i, EC 1.8.1.4
   H(+) + NADH(2-) + a [pyruvate dehydrogenase E2 protein] N6-lipoyl-L-lysine <-> a [pyruvate dehydrogenase E2 protein] N6-dihydrolipoyl-L-lysine + NAD(+)  (intracellular)
   Genes: MetaCyc_GJU4_259_MONOMER or MetaCyc_GJU4_260_MONOMER or MetaCyc_GJU4_261_MONOMER or MetaCyc_GJU4_588_MONOMER

56. MNXR24111_i, EC 2.3.1.12
   CoA + a [pyruvate dehydrogenase E2 protein] N6-S-acetyldihydrolipoyl-L-lysine <-> a [pyruvate dehydrogenase E2 protein] N6-dihydrolipoyl-L-lysine + acetyl-CoA(4-)  (intracellular)
   Genes: MetaCyc_GJU4_259_MONOMER or MetaCyc_GJU4_260_MONOMER or MetaCyc_GJU4_261_MONOMER

57. MNXR61851_i, EC 2.3.1.9
   CoA + acetoacetyl-CoA <-> 2 acetyl-CoA(4-)  (intracellular)

58. MNXR19386_i, EC 2.3.1.180
   CoA + CO(2) + an acetoacetyl-[acp] <-> acetyl-CoA(4-) + a malonyl-[acp]  (intracellular)
   Genes: MetaCyc_GJU4_253_MONOMER or MetaCyc_GJU4_819_MONOMER

59. MNXR62388_i, EC 2.3.1.180
   a 3-oxo-glutaryl-[acp] methyl ester + CoA + CO(2) <-> a malonyl-[acp] + malonyl-CoA methyl ester  (intracellular)

60. MNXR62017_i, EC 2.3.1.39
   H(+) + holo-[acyl-carrier protein] + malonyl-CoA <-> CoA + a malonyl-[acp]  (intracellular)
   Genes: MetaCyc_GJU4_252_MONOMER or MetaCyc_GJU4_863_MONOMER

61. MNXR47463_i, EC 2.3.1.41
   CO(2) + an acetoacetyl-[acp] + holo-[acyl-carrier protein] <-> acetyl-[acyl-carrier protein] + a malonyl-[acp]  (intracellular)
   Genes: MetaCyc_GJU4_253_MONOMER or MetaCyc_GJU4_819_MONOMER or MetaCyc_GJU4_863_MONOMER

62. MNXR37884_i, EC 2.3.1.41
   CO(2) + a 3-oxo-myristoyl-[acp] + holo-[acyl-carrier protein] <-> a dodecanoyl-[acp] + a malonyl-[acp]  (intracellular)
   Genes: MetaCyc_GJU4_863_MONOMER

63. MNXR36837_i, EC 2.3.1.41
   CO(2) + a 3-oxoacyl-[acp] + holo-[acyl-carrier protein] <-> a 2,3,4-saturated fatty acyl-[acp] + a malonyl-[acp]  (intracellular)
   Genes: MetaCyc_GJU4_253_MONOMER or MetaCyc_GJU4_819_MONOMER or MetaCyc_GJU4_863_MONOMER

64. MNXR20331_i, EC 1.3.1.10
   H(+) + a trans-2-enoyl-[acyl-carrier protein] + NADPH <-> NADP(+) + a 2,3,4-saturated fatty acyl-[acp]  (intracellular)
   Genes: MetaCyc_GJU4_863_MONOMER

65. MNXR63931_i, EC 2.3.1.51
   a 1,2-diacylglycerol-3-phosphate + holo-[acyl-carrier protein] <-> 1-acyl-sn-glycerol 3-phosphate + a 2,3,4-saturated fatty acyl-[acp]  (intracellular)

66. acyl-ACP:sn-glycerol-3-phosphate 1-O-acyltransferase (MNXR61130_i), EC 2.3.1.15
   sn-glycerol 3-phosphate(2-) + acyl-[acyl-carrier protein] <-> 1-acyl-sn-glycerol 3-phosphate + holo-[acyl-carrier protein]  (intracellular)
   Genes: MetaCyc_GJU4_858_MONOMER

67. acyl-ACP:1-acyl-sn-glycerol-3-phosphate 2-O-acyltransferase (MNXR61131_i), EC 2.3.1.51
   a 1,2-diacylglycerol-3-phosphate + holo-[acyl-carrier protein] <-> 1-acyl-sn-glycerol 3-phosphate + acyl-[acyl-carrier protein]  (intracellular)
   Genes: MetaCyc_GJU4_480_MONOMER or MetaCyc_GJU4_824_MONOMER

68. RXN-13835
   acyl-[acyl-carrier protein] + a reduced flavodoxin + dioxygen <-> a 7-hydroxy-long-chain acyl-[acp]: + an oxidized flavodoxin + H2O  (intracellular)

69. RXN-13991
   a 7,8-dihydroxy-long-chain acyl-[acp]: + dioxygen + a reduced flavodoxin <-> 7-oxoheptanoyl-[acyl-carrier-protein]: + an n-alkanal + 2 H2O + an oxidized flavodoxin  (intracellular)

70. RXN-13834
   acyl-[acyl-carrier protein] + 2 a reduced flavodoxin + 3 dioxygen <-> a pimelyl-[acp] + an n-alkanal + 2 an oxidized flavodoxin + 3 H2O + H(+)  (intracellular)

71. MNXR21513_i, EC 3.1.1.85
   H(+) + a pimelyl-[acp] + methanol <-> a pimelyl-[acp] methyl ester + H2O  (intracellular)

72. MNXR21512_i, EC 1.3.1.10
   H(+) + an enoylpimelyl-[acp] methyl ester + NADPH <-> a pimelyl-[acp] methyl ester + NADP(+)  (intracellular)

73. MNXR5632_i, EC 1.1.1.-, 1.1.1.42
   H(+) + oxalatosuccinate(3-) + NADPH <-> D-threo-isocitrate(3-) + NADP(+)  (intracellular)

74. MNXR444_i, EC 4.2.1.3
   H2O + cis-aconitate(3-) <-> D-threo-isocitrate(3-)  (intracellular)

75. MNXR3069_i, EC 1.1.1.42
   D-threo-isocitrate(3-) + NADP(+) <-> CO(2) + 2-oxoglutarate + NADPH  (intracellular)

76. MNXR19607_i, EC 1.2.4.2
   2 H(+) + a [2-oxoglutarate dehydrogenase E2 protein] N6-lipoyl-L-lysine + 2-oxoglutarate <-> a [2-oxoglutarate dehydrogenase E2 protein] N6-S-succinyldihydrolipoyl-L-lysine + CO(2)  (intracellular)
   Genes: MetaCyc_GJU4_57_MONOMER or MetaCyc_GJU4_89_MONOMER

77. MNXR63852_i, EC 2.3.1.61
   H(+) + a [2-oxoglutarate dehydrogenase E2 protein] N6-dihydrolipoyl-L-lysine + succinyl-CoA <-> CoA + a [2-oxoglutarate dehydrogenase E2 protein] N6-S-succinyldihydrolipoyl-L-lysine  (intracellular)
   Genes: MetaCyc_GJU4_57_MONOMER

78. MNXR63795_i, EC 2.3.1.41
   H(+) + a decanoyl-[acp] + malonyl-CoA <-> CoA + CO(2) + a 3-oxo-dodecanoyl-[acp]  (intracellular)
   Genes: MetaCyc_GJU4_863_MONOMER

79. MNXR23874_i, EC 1.1.1.100
   H(+) + NADPH + a 3-oxo-dodecanoyl-[acp] <-> a (R)-3-hydroxydodecanoyl-[acp] + NADP(+)  (intracellular)
   Genes: MetaCyc_GJU4_251_MONOMER or MetaCyc_GJU4_863_MONOMER

80. MNXR23875_i, EC 4.2.1.59
   H2O + a trans dodec-2-enoyl-[acp] <-> a (R)-3-hydroxydodecanoyl-[acp]  (intracellular)

81. MNXR64079_i, EC 1.1.1.100
   H(+) + a cis,cis-delta17,29-3-oxo-C48:2-[acp] + NADPH <-> a cis,cis-delta17,29-3-hydroxyC48:2-[acp] + NADP(+)  (intracellular)
   Genes: MetaCyc_GJU4_251_MONOMER

82. MNXR64035_i, EC 1.1.1.100
   H(+) + a cis-delta9-3-oxo-C28:1-[acp] + NADPH <-> a cis-delta9-3-hydroxyC28:1-[acp] + NADP(+)  (intracellular)
   Genes: MetaCyc_GJU4_251_MONOMER

83. MNXR64021_i, EC 1.1.1.100
   H(+) + a cis-delta11-3-oxo-C30:1-[acp] + NADPH <-> a cis-delta11-3-hydroxyC30:1-[acp] + NADP(+)  (intracellular)
   Genes: MetaCyc_GJU4_251_MONOMER

84. MNXR64043_i, EC 1.1.1.100
   H(+) + a cis-delta21-3-oxo-C40:1-[acp] + NADPH <-> a cis-delta21-3-hydroxyC40:1-[acp] + NADP(+)  (intracellular)
   Genes: MetaCyc_GJU4_251_MONOMER

85. MNXR64012_i, EC 1.1.1.100
   H(+) + a cis-delta19-3-oxo-C38:1-[acp] + NADPH <-> a cis-delta19-3-hydroxyC38:1-[acp] + NADP(+)  (intracellular)
   Genes: MetaCyc_GJU4_251_MONOMER

86. MNXR64031_i, EC 1.1.1.100
   H(+) + a cis,cis-delta13,25-3-oxo-C44:2-[acp] + NADPH <-> a cis,cis-delta13,25-3-hydroxyC44:2-[acp] + NADP(+)  (intracellular)
   Genes: MetaCyc_GJU4_251_MONOMER

87. MNXR23892_i, EC 1.1.1.100
   H(+) + a 3-oxo-cis-vaccenoyl-[acp] + NADPH <-> a (R)-3-hydroxy-cis-vaccenoyl-[acp] + NADP(+)  (intracellular)
   Genes: MetaCyc_GJU4_251_MONOMER

88. MNXR23893_i, EC 4.2.1.59
   a (R)-3-hydroxy-cis-vaccenoyl-[acp] <-> a cis-vaccen-2-enoyl-[acp] + H2O  (intracellular)

89. MNXR23894_i
   H(+) + a cis-vaccen-2-enoyl-[acp] + NADPH <-> a cis-vaccenoyl-[acp] + NADP(+)  (intracellular)

90. MNXR37890_i, EC 3.1.2.14
   H(+) + cis-vaccenate + holo-[acyl-carrier protein] <-> a cis-vaccenoyl-[acp] + H2O  (intracellular)

91. MNXR20965_i, EC 1.1.1.100
   H(+) + a 3-oxo-cis-Δ7-tetradecenoyl-[acp] + NADPH <-> a 3R-hydroxy cis Δ7-tetradecenoyl-[acp] + NADP(+)  (intracellular)
   Genes: MetaCyc_GJU4_251_MONOMER

92. MNXR20966_i, EC 4.2.1.59
   a 3R-hydroxy cis Δ7-tetradecenoyl-[acp] <-> a trans-Δ3-cis-Δ7-tetradecenoyl-[acp] + H2O  (intracellular)

93. MNXR20967_i, EC 1.3.1.10
   H(+) + a trans-Δ3-cis-Δ7-tetradecenoyl-[acp] + NADPH <-> a cis-Δ7-tetradecenoyl-[acp] + NADP(+)  (intracellular)

94. MNXR37316_i, EC 2.3.1.41
   a 3-oxo-cis-Δ9-hexadecenoyl-[acp] + CO(2) + holo-[acyl-carrier protein] <-> a cis-Δ7-tetradecenoyl-[acp] + a malonyl-[acp]  (intracellular)

95. MNXR37831_i
   3 H2O + isobutyryl-CoA + 2 a malonyl-[acp] <-> CoA + 4 dioxygen + 8-methylnonenoate + 2 holo-[acyl-carrier protein]  (intracellular)
   Genes: MetaCyc_GJU4_863_MONOMER

96. MNXR38007_i, EC 2.3.1.51
   1-palmitoyl-sn-glycerol 3-phosphate + a palmitoyl-[acp] <-> dipalmitoyl phosphatidate + holo-[acyl-carrier protein]  (intracellular)

97. MNXR37931_i
   a cis-Δ3-decenoyl-[acp] + a malonyl-[acp] <-> a 3-oxo-cis-Δ5-dodecenoyl-[acp] + CO(2) + holo-[acyl-carrier protein]  (intracellular)
   Genes: MetaCyc_GJU4_253_MONOMER or MetaCyc_GJU4_819_MONOMER

98. MNXR24130_i, EC 1.1.1.100
   H(+) + a 3-oxo-cis-Δ5-dodecenoyl-[acp] + NADPH <-> a 3R-hydroxy cis Δ5-dodecenoyl-[acp] + NADP(+)  (intracellular)
   Genes: MetaCyc_GJU4_251_MONOMER

99. MNXR24131_i, EC 4.2.1.59
   a trans-Δ3-cis-Δ5-dodecenoyl-[acp] + H2O <-> a 3R-hydroxy cis Δ5-dodecenoyl-[acp]  (intracellular)

100. MNXR64085_i, EC 1.1.1.100
   H(+) + a cis,cis-delta11,29-3-oxo-C48:2-[acp] + NADPH <-> a cis,cis-delta11,29-3-hydroxy C48:2-[acp] + NADP(+)  (intracellular)
   Genes: MetaCyc_GJU4_251_MONOMER

101. MNXR64074_i, EC 1.1.1.100
   H(+) + a cis,cis-delta21,39-3-oxo-C58:2-[acp] + NADPH <-> a cis,cis-delta21,39-3-hydroxyC58:2-[acp] + NADP(+)  (intracellular)
   Genes: MetaCyc_GJU4_251_MONOMER

102. MNXR64040_i, EC 1.1.1.100
   H(+) + a cis,cis-delta7,19-3-oxo-C38:2-[acp] + NADPH <-> a cis,cis-delta7,19-3-hydroxyC38:2-[acp] + NADP(+)  (intracellular)
   Genes: MetaCyc_GJU4_251_MONOMER

103. MNXR21510_i, EC 1.1.1.100
   H(+) + a 3-oxo-pimelyl-[acp] methyl ester + NADPH <-> a 3R-hydroxypimelyl-[acp] methyl ester + NADP(+)  (intracellular)
   Genes: MetaCyc_GJU4_251_MONOMER

104. MNXR21511_i, EC 4.2.1.59
   a 3R-hydroxypimelyl-[acp] methyl ester <-> an enoylpimelyl-[acp] methyl ester + H2O  (intracellular)

105. MNXR64091_i, EC 1.1.1.100
   H(+) + a cis,cis-delta19,31-3-oxo-C50:2-[acp] + NADPH <-> a cis,cis-delta19,31-3-hydroxyC50:2-[acp] + NADP(+)  (intracellular)
   Genes: MetaCyc_GJU4_251_MONOMER

106. MNXR24442_i, EC 1.1.1.100
   NADPH + a 3-oxo-behenoyl-[acp] <-> NADP(+) + a (R)-3-hydroxybehenoyl-[acp]  (intracellular)
   Genes: MetaCyc_GJU4_251_MONOMER

107. MNXR24505_i, EC 4.2.1.-
   H2O + a trans-docos-2-enoyl-[acp] <-> a (R)-3-hydroxybehenoyl-[acp]  (intracellular)

108. MNXR64024_i, EC 1.1.1.100
   H(+) + a cis,cis-delta5,23-3-oxo-C42:2-[acp] + NADPH <-> a cis,cis-delta5,23-3-hydroxyC42:2-[acp] + NADP(+)  (intracellular)
   Genes: MetaCyc_GJU4_251_MONOMER

109. MNXR64017_i, EC 1.1.1.100
   H(+) + a cis,cis-delta15,33-3-oxo-C52:2-[acp] + NADPH <-> a cis,cis-delta15,33-3-hydroxy C52:2-[acp] + NADP(+)  (intracellular)
   Genes: MetaCyc_GJU4_251_MONOMER

110. MNXR23932_i, EC 1.1.1.100
   H(+) + a 3-oxo-stearoyl-[acp] + NADPH <-> a (R)-3-hydroxystearoyl-[acp] + NADP(+)  (intracellular)
   Genes: MetaCyc_GJU4_251_MONOMER

111. MNXR23933_i, EC 4.2.1.59
   a trans-octadec-2-enoyl-[acp] + H2O <-> a (R)-3-hydroxystearoyl-[acp]  (intracellular)

112. MNXR64080_i, EC 1.1.1.100
   H(+) + a cis-delta5-3-oxo-C24:1-[acp] + NADPH <-> a cis-delta5-3-hydroxyC24:1-[acp] + NADP(+)  (intracellular)
   Genes: MetaCyc_GJU4_251_MONOMER

113. MNXR64056_i, EC 1.1.1.100
   H(+) + a cis,cis-delta7,25-3-oxo-C44:2-[acp] + NADPH <-> a cis,cis-delta7,25-3-hydroxyC44:2-[acp] + NADP(+)  (intracellular)
   Genes: MetaCyc_GJU4_251_MONOMER

114. MNXR20969_i, EC 1.1.1.100
   H(+) + a 3-oxo-cis-Δ9-hexadecenoyl-[acp] + NADPH <-> a 3R-hydroxy cis Δ9-hexadecenoyl-[acp] + NADP(+)  (intracellular)
   Genes: MetaCyc_GJU4_251_MONOMER

115. MNXR20970_i, EC 4.2.1.59
   a 3R-hydroxy cis Δ9-hexadecenoyl-[acp] <-> a trans-Δ3-cis-Δ9-hexadecenoyl-[acp] + H2O  (intracellular)

116. MNXR20971_i, EC 1.3.1.10
   H(+) + a trans-Δ3-cis-Δ9-hexadecenoyl-[acp] + NADPH <-> NADP(+) + a palmitoleoyl-[acp]  (intracellular)

117. MNXR37888_i, EC 3.1.2.14
   H2O + a palmitoleoyl-[acp] <-> H(+) + holo-[acyl-carrier protein] + palmitoleate  (intracellular)

118. MNXR37315_i, EC 2.3.1.41
   a 3-oxo-cis-Δ7-tetradecenoyl-[acp] + CO(2) + holo-[acyl-carrier protein] <-> a cis-Δ5-dodecenoyl-[acp] + a malonyl-[acp]  (intracellular)

119. MNXR24132_i, EC 1.3.1.10
   H(+) + a trans-Δ3-cis-Δ5-dodecenoyl-[acp] + NADPH <-> a cis-Δ5-dodecenoyl-[acp] + NADP(+)  (intracellular)

120. MNXR64086_i, EC 1.1.1.100
   H(+) + a cis-delta17-3-oxo-C36:1-[acp] + NADPH <-> a cis-delta17-3-hydroxyC36:1-[acp] + NADP(+)  (intracellular)
   Genes: MetaCyc_GJU4_251_MONOMER

121. MNXR62733_i, EC 1.1.1.100
   H(+) + NADPH + 3-oxo-eicosatrienoyl-CoA <-> NADP(+) + 3-hydroxy-eicosatrienoyl-CoA  (intracellular)
   Genes: MetaCyc_GJU4_251_MONOMER

122. MNXR64075_i, EC 1.1.1.100
   H(+) + a cis,cis-delta11,23-3-oxo-C42:2-[acp] + NADPH <-> a cis,cis-delta11,23-3-hydroxyC42:2-[acp] + NADP(+)  (intracellular)
   Genes: MetaCyc_GJU4_251_MONOMER